AGORA2 Parabacteroides distasonis ATCC 8503: Propanoate metabolism
Organism: Parabacteroides distasonis ATCC 8503
6 reactions and 13 genes.
Reactions are grouped by the subsystem they have in other AGORA2 strains.

1. Acetoacetyl Coenzyme A:Acetate Coa-Transferase (AACOAT), EC 6.2.1.16
   Acetoacetate + ATP + CoA -> Acetoacetyl-CoA + AMP + Diphosphate  (cytoplasm)
   Genes: 435591.18.peg.2789 or 435591.18.peg.616 or 435591.18.peg.526 or 435591.18.peg.570 or 435591.18.peg.47 or 435591.18.peg.2808

2. Methylmalonyl-CoA mutase (MMM2r), EC 5.4.99.2
   Succinyl-CoA <-> (R)-methylmalonyl-CoA(5-)  (cytoplasm)
   Genes: 435591.18.peg.2338

3. methylmalonyl-CoA epimerase (MME), EC 5.1.99.1
   (R)-methylmalonyl-CoA(5-) <-> (S)-methylmalonyl-CoA(5-)  (cytoplasm)
   Genes: 435591.18.peg.161

4. 2-Oxobutanoate formate lyase (OBTFL), EC 2.3.1.54
   2-Oxobutanoate + CoA -> Formate + Propanoyl-CoA  (cytoplasm)
   Genes: 435591.18.peg.3447 or 435591.18.peg.790 or 435591.18.peg.1896

5. Phosphate acetyltransferase (PTA2), EC 2.3.1.8
   phosphate + Propanoyl-CoA -> CoA + Propanoyl phosphate  (cytoplasm)
   Genes: 435591.18.peg.3424

6. Propionate kinase (PPAKr), EC 2.7.2.1
   ADP + Propanoyl phosphate <-> ATP + Propionate  (cytoplasm)
   Genes: 435591.18.peg.3425